One subsystem of 16bestgem Phytophthora infestans, a genome-scale metabolic model of Phytophthora infestans: 3 reactions and 27 genes.

- D-glucopyranose + ATP → D-glucopyranose 6-phosphate + ADP + H+ in the cytosol. ATP:D-glucose 6-phosphotransferase, encoded by (PITG_06021T0 and PITG_06016T0 and PITG_06015T0 and PITG_06022T0 and PITG_06019T0 and PITG_21313T0) or (PITG_09540T0) or (PITG_02500T0) or (PITG_11565T0) or (PITG_03365T0) or (PITG_20465T0) or (PITG_06017T0).
- α-D-glucopyranose 1-phosphate ⇌ D-glucopyranose 6-phosphate in the cytosol. alpha-D-Glucose 1-phosphate 1,6-phosphomutase, encoded by (PITG_19174T0) or (PITG_18414T0) or (PITG_11767T0) or (PITG_10254T0) or (PITG_10245T0 and PITG_10249T0) or (PITG_10245T0 and PITG_10249T0 and PITG_10254T0).
- D-glucono-1,5-lactone + H2O → H+ + D-gluconate in the cytosol. D-Glucono-1,5-lactone lactonohydrolase, encoded by (PITG_17257T0) or (PITG_17979T0 and PITG_17991T0 and PITG_22161T0) or (PITG_16026T0 and PITG_21037T0) or (PITG_21468T0) or (PITG_02129T0) or (PITG_04624T0).

Genes: PITG_06021T0, PITG_06016T0, PITG_06015T0, PITG_06022T0, PITG_06019T0, PITG_21313T0, PITG_09540T0, PITG_02500T0, PITG_11565T0, PITG_03365T0, PITG_20465T0, PITG_06017T0, PITG_17257T0, PITG_17979T0, PITG_17991T0, PITG_22161T0, PITG_16026T0, PITG_21037T0, PITG_21468T0, PITG_02129T0, PITG_04624T0, PITG_19174T0, PITG_18414T0, PITG_11767T0, PITG_10254T0, PITG_10245T0, PITG_10249T0

Subsystem: glucose and glucose-1-phosphate degradation